Organism: Homo sapiens
Category: Metabolite Pathway / Metabolic

## Description
A triglyceride (TG, triacylglycerol, TAG, or triacylglyceride) is an ester derived from glycerol and three fatty acids. Triglycerides are the main constituents of body fat in humans and other animals, as well as vegetable fat. They are also present in the blood to enable the bidirectional transference of adipose fat and blood glucose from the liver, and are a major component of human skin oils. (Wikipedia) De novo biosynthesis of triglycerides is also known as the phosphatidic acid pathway, and it is mainly associated with the liver and adipose tissue. All membrane-localized enzymes are coloured dark green in the image. First, dihydroxyacetone phosphate (or glycerone phosphate) from glycolysis is used by the cytosolic enzyme glycerol-3-phosphate dehydrogenase [NAD(+)] to synthesize sn-glycerol 3-phosphate. Second, the mitochondrial outer membrane enzyme glycerol-3-phosphate acyltransferase esterifies an acyl-group to the sn-1 position of sn-glycerol 3-phosphate to form 1-acyl-sn-glycerol 3-phosphate (lysophosphatidic acid or LPA). The next three steps are localized to the endoplasmic reticulum membrane. The enzyme 1-acyl-sn-glycerol-3-phosphate acyltransferase converts LPA into phosphatidic acid (1,2-diacyl-sn-glycerol 3-phosphate) by esterifying an acyl-group to the sn-2 position of the glycerol backbone. Next, magnesium-dependent phosphatidate phosphatase catalyzes the conversion of phosphatidic acid into diacylglycerol. Last, the enzyme diacylglycerol O-acyltransferase synthesizes triacylglycerol from diacylglycerol and a fatty acyl-CoA.

## Reactions
1. NADH + Dihydroxyacetone phosphate + Hydrogen Ion => NAD + Glycerol 3-phosphate; enzyme: Glycerol-3-phosphate dehydrogenase [NAD(+)], cytoplasmic (GPD1)
2. Stearoyl-CoA + Glycerol 3-phosphate => Coenzyme A + LPA(18:0/0:0); enzyme: Glycerol-3-phosphate acyltransferase 1, mitochondrial (GPAM)
3. LPA(18:0/0:0) + Adrenoyl-CoA => Coenzyme A + PA(18:0/22:4(7Z,10Z,13Z,16Z)); enzyme: 1-acyl-sn-glycerol-3-phosphate acyltransferase alpha (AGPAT1)
4. Water + PA(18:0/22:4(7Z,10Z,13Z,16Z)) => DG(18:0/22:4(7Z,10Z,13Z,16Z)/0:0) + Phosphate; enzyme: Phosphatidate phosphatase LPIN1 (LPIN1)
5. Tetracosanoyl-CoA + DG(18:0/22:4(7Z,10Z,13Z,16Z)/0:0) => Coenzyme A + TG(18:0/22:4(7Z,10Z,13Z,16Z)/24:0); enzyme: Diacylglycerol O-acyltransferase 1 (DGAT1)

## Linked pathways
Glycolysis via Dihydroxyacetone phosphate

## Proteins
Glycerol-3-phosphate acyltransferase 1, mitochondrial (GPAM, Q9HCL2); Glycerol-3-phosphate dehydrogenase [NAD(+)], cytoplasmic (GPD1, P21695); 1-acyl-sn-glycerol-3-phosphate acyltransferase alpha (AGPAT1, Q99943); Diacylglycerol O-acyltransferase 1 (DGAT1, O75907); Phosphatidate phosphatase LPIN1 (LPIN1, Q14693)

## Metabolites
Adrenoyl-CoA; Coenzyme A; DG(18:0/22:4(7Z,10Z,13Z,16Z)/0:0); Dihydroxyacetone phosphate; Glycerol 3-phosphate; Hydrogen Ion; LPA(18:0/0:0); NAD; NADH; PA(18:0/22:4(7Z,10Z,13Z,16Z)); Phosphate; Stearoyl-CoA; TG(18:0/22:4(7Z,10Z,13Z,16Z)/24:0); Tetracosanoyl-CoA; Water

## References
PMID 18238778, PMID 21873652, PMID 16214399, PMID 8944226, PMID 24549054, PMID 7772607, PMID 14702039, PMID 17974005

Pathway: De Novo Triacylglycerol Biosynthesis TG(18:0/22:4(7Z,10Z,13Z,16Z)/24:0) (SMP0018674, PW019549)